One subsystem of GCF_900114575.1 (pascalaldo/bigg_models_data), a genome-scale metabolic model of an organism or community that the file does not name: 26 reactions and 2 genes.
The model file names no subsystems; reactions are grouped by the subsystem or pathway that their identifiers have in BiGG, VMH, KEGG or MetaCyc, so a group may be only a fragment of its pathway.

reaction | equation | compartment | EC | gene rule | PMID
CO2 transport via diffusion (extracellular to periplasm) | CO2 [extracellular space] <=> CO2 [periplasm] | several | - | none (spontaneous) | -
Iron (II) transport via diffusion (extracellular to periplasm) | Fe2+ [extracellular space] <=> Fe2+ [periplasm] | several | - | CLOINNGCF_900114575_19825 | -
H2O transport via diffusion (extracellular to periplasm) | H2O [extracellular space] <=> H2O [periplasm] | several | - | none (spontaneous) | -
Methanol transport via diffusion (extracellular to periplasm) | Methanol [extracellular space] <=> Methanol [periplasm] | several | - | none (spontaneous) | -
Magnesium (Mg+2) transport via diffusion (extracellular to periplasm) | Magnesium [extracellular space] <=> Magnesium [periplasm] | several | - | CLOINNGCF_900114575_07375 | -
Ammonia transport via diffusion (extracellular to periplasm) | Ammonium [extracellular space] <=> Ammonium [periplasm] | several | - | none (spontaneous) | -
Oxygen transport via diffusion (extracellular to periplasm) | O2 [extracellular space] <=> O2 [periplasm] | several | - | none (spontaneous) | -
Boundary reactions, extracellular space, both ways: Adenine; 2-Aminoethylphosphonate; Agmatine; N-Acetyl-D-glucosamine(anhydrous)N-Acetylmuramic acid; Cadmium; D-Fructose; Fumarate; D Galactosamine C6H13NO5; Beta D-Galactose; Hydrogen; Hypoxanthine; Potassium; L-alanine-L-glutamate; 2(alpha-D-Mannosyl)-D-glycerate; D-Mannitol; L-Prolinylglycine; Selenate; Trehalose; Zinc.

Subsystem: Transport, Outer Membrane Porin